Cardiolipin Biosynthesis CL(i-14:0/i-12:0/18:2(9Z,11Z)/i-17:0) (SMP0061658, PW062610)

Organism: Homo sapiens
Category: Metabolite Pathway / Disease

Reactions
1. NADH + Dihydroxyacetone phosphate + Hydrogen Ion => NAD + Glycerol 3-phosphate; enzyme: Glycerol-3-phosphate dehydrogenase [NAD(+)], cytoplasmic (GPD1)
2. Isotetradecanoyl-CoA + Glycerol 3-phosphate => Coenzyme A + LPA(i-14:0/0:0); enzyme: Glycerol-3-phosphate acyltransferase 1, mitochondrial (GPAM)
3. LPA(i-14:0/0:0) + Isododecanoyl-CoA => Coenzyme A + PA(i-14:0/i-12:0); enzyme: 1-acyl-sn-glycerol-3-phosphate acyltransferase epsilon (AGPAT5)
4. PA(i-14:0/i-12:0) + Cytidine triphosphate => CDP-DG(i-14:0/i-12:0) + Pyrophosphate; enzyme: Phosphatidate cytidylyltransferase 2 (CDS2); EC 2.7.7.41
5. CDP-DG(i-14:0/i-12:0) + Glycerol 3-phosphate => Cytidine monophosphate + PGP(i-14:0/i-12:0); enzyme: CDP-diacylglycerol--glycerol-3-phosphate 3-phosphatidyltransferase, mitochondrial (PGS1); EC 2.7.8.5
6. Water + PGP(i-14:0/i-12:0) => PG(i-14:0/i-12:0) + Phosphate; enzyme: Phosphatidylglycerophosphatase and protein-tyrosine phosphatase 1 (PTPMT1)
7. PG(i-14:0/i-12:0) + CDP-DG(18:2(9Z,11Z)/i-17:0) => Cytidine monophosphate + CL(i-14:0/i-12:0/18:2(9Z,11Z)/i-17:0); enzyme: Cardiolipin synthase (CRLS1)

Linked pathways
Glycolysis via Dihydroxyacetone phosphate

Proteins
Phosphatidate cytidylyltransferase 2 (CDS2, O95674); Cardiolipin synthase (CRLS1, Q9UJA2); CDP-diacylglycerol--glycerol-3-phosphate 3-phosphatidyltransferase, mitochondrial (PGS1, Q32NB8); Glycerol-3-phosphate acyltransferase 1, mitochondrial (GPAM, Q9HCL2); Glycerol-3-phosphate dehydrogenase [NAD(+)], cytoplasmic (GPD1, P21695); Phosphatidylglycerophosphatase and protein-tyrosine phosphatase 1 (PTPMT1, Q8WUK0); 1-acyl-sn-glycerol-3-phosphate acyltransferase epsilon (AGPAT5, Q9NUQ2)

Metabolites
CDP-DG(18:2(9Z,11Z)/i-17:0); CDP-DG(i-14:0/i-12:0); CL(i-14:0/i-12:0/18:2(9Z,11Z)/i-17:0); Coenzyme A; Cytidine monophosphate; Cytidine triphosphate; Dihydroxyacetone phosphate; Glycerol 3-phosphate; Hydrogen Ion; Isododecanoyl-CoA; Isotetradecanoyl-CoA; LPA(i-14:0/0:0); NAD; NADH; PA(i-14:0/i-12:0); PG(i-14:0/i-12:0); PGP(i-14:0/i-12:0); Phosphate; Pyrophosphate; Water

Description
Cardiolipin (CL) is an important component of the inner mitochondrial membrane where it constitutes about 20% of the total lipid composition. It is essential for the optimal function of numerous enzymes that are involved in mitochondrial energy metabolism. (Wikipedia) Cardiolipin biosynthesis occurs mainly in the mitochondria, but there also exists an alternative synthesis route for CDP-diacylglycerol that takes place in the endoplasmic reticulum. This second route may supplement this pathway. All membrane-localized enzymes are coloured dark green in the image. First, dihydroxyacetone phosphate (or glycerone phosphate) from glycolysis is used by the cytosolic enzyme glycerol-3-phosphate dehydrogenase [NAD(+)] to synthesize sn-glycerol 3-phosphate. Second, the mitochondrial outer membrane enzyme glycerol-3-phosphate acyltransferase esterifies an acyl-group to the sn-1 position of sn-glycerol 3-phosphate to form 1-acyl-sn-glycerol 3-phosphate (lysophosphatidic acid or LPA). Third, the enzyme 1-acyl-sn-glycerol-3-phosphate acyltransferase converts LPA into phosphatidic acid (PA or 1,2-diacyl-sn-glycerol 3-phosphate) by esterifying an acyl-group to the sn-2 position of the glycerol backbone. PA is then transferred to the inner mitochondrial membrane to continue cardiolipin synthesis. Fourth, magnesium-dependent phosphatidate cytidylyltransferase catalyzes the conversion of PA into CDP-diacylglycerol. Fifth, CDP-diacylglycerol--glycerol-3-phosphate 3-phosphatidyltransferase synthesizes phosphatidylglycerophosphate (PGP). Sixth, phosphatidylglycerophosphatase and protein-tyrosine phosphatase dephosphorylates PGP to form phosphatidylglycerol (PG). Last, cardiolipin synthase catalyzes the synthesis of cardiolipin by transferring a phosphatidyl group from a second CDP-diacylglycerol to PG. It requires a divalent metal cation cofactor. Newly synthesized cardiolipins undergo remodeling, a process carried out by the enzyme tafazzin. A mutated tafazzin gene disrupts this post-synthetic remodeling and causes Barth syndrome (BTHS), an X-linked human disease (PMID: 16973164). BTHS patients seem to lack acyl specificity and consequently, many potential cardiolipin species can exist (PMID: 16226238).

References
PMID 16678169, PMID 21173190, PMID 22409430, PMID 18238778, PMID 16460752, PMID 24549054, PMID 7772607, PMID 14702039, PMID 17974005